Toluene degradation - Vibrio coralliilyticus OCN014
KEGG pathway vct00623
Organism: Vibrio coralliilyticus OCN014 (Prokaryotes > Bacteria > other Gammaproteobacteria > Vibrio)
Projected from a reference pathway through KEGG orthologs, so not all of it need apply to this organism.
Only part of this genome's gene assignments is listed here.
Class: Metabolism > Xenobiotics biodegradation and metabolism

[Reactions]
* 4-Cresol => 4-Hydroxybenzaldehyde. 4-Cresol + 4 Oxidized azurin + H2O <=> 4-Hydroxybenzaldehyde + 4 Reduced azurin + 4 H+ (R02675, EC 1.17.9.1). Catalysed by 4-cresol dehydrogenase (hydroxylating) flavoprotein subunit: JV59_30920.
* 2,4-Dimethylphenol => 4-Hydroxy-3-methylbenzaldehyde. 2,4-Dimethylphenol + 4 Oxidized azurin + H2O <=> 4-Hydroxy-3-methylbenzaldehyde + 4 Reduced azurin + 4 H+ (R11194, EC 1.17.9.1). Catalysed by 4-cresol dehydrogenase (hydroxylating) flavoprotein subunit: JV59_30920.
